One subsystem of Model Exported from COBRA Toolbox (yms-xjtu/gsmmv1), a genome-scale metabolic model of an organism or community that the file does not name: 3 reactions and 3 genes.

1. [malonyl-CoA carboxy-lyase (acetyl-CoA-forming)], EC 4.1.1.9
   H+ + Malonyl-CoA -> CO2 + Acetyl-CoA  (cytosol)
   Genes: TX73_RS02900

2. (R)-Pantoate:beta-alanine ligase (AMP-forming), EC 6.3.2.1
   ATP + beta-Alanine + Pantoate -> PPi + AMP + 2 H+ + PAN  (cytosol)
   Genes: TX73_RS16310

3. Anthranilate,NADPH:oxygen oxidoreductase (3-hydroxylating, deaminating), EC 2.6.1.19
   NADPH + 2 H+ + O2 + Anthranilate <-> NADP + NH3 + 2,3-Dihydroxybenzoate  (cytosol)
   Genes: TX73_RS12015

Subsystem: beta-Alanine metabolism